Tryptophan metabolism in Salmonella enterica subsp enterica serovar Paratyphi A str JX05 19
Subsystem of AGORA2 Salmonella enterica subsp enterica serovar Paratyphi A str JX05 19, a genome-scale metabolic model of Salmonella enterica subsp enterica serovar Paratyphi A str JX05 19, version 2.01. It holds 9 reactions and 12 genes.

1. Acetyl Coenzyme A C-Acetyltransferase (ACACT1r), EC 2.3.1.9
   2 Acetyl-CoA <=> Acetoacetyl-CoA + CoA  (cytosol)
   Genes: (JXSPA_RS09050 or JXSPA_RS24090) or (JXSPA_RS24090 or JXSPA_RS09050 or JXSPA_RS19875)

2. anthranilate synthase (ANS), EC 4.1.3.27
   chorismate + L-glutamine => anthranilate + L-glutamate + H+ + Pyruvate  (cytosol)
   Genes: 1072570.3.1158_2_5.peg or 1072570.3.1159_2.peg or 1072570.3.1160_1.peg

3. anthranilate phosphoribosyltransferase (ANPRT), EC 2.4.2.18
   anthranilate + 5-Phospho-alpha-D-ribose 1-diphosphate => Diphosphate + N-(5-Phospho-D-ribosyl)anthranilate  (cytosol)
   Genes: 1072570.3.1158_2_5.peg

4. phosphoribosylanthranilate isomerase (PRAI), EC 5.3.1.24
   N-(5-Phospho-D-ribosyl)anthranilate <=> 1-(2-Carboxyphenylamino)-1-deoxy-D-ribulose 5-phosphate  (cytosol)
   Genes: 1072570.3.1157_9_6.peg

5. indole-3-glycerol-phosphate synthase (IGPS), EC 4.1.1.48
   1-(2-Carboxyphenylamino)-1-deoxy-D-ribulose 5-phosphate + H+ => C-(3-Indolyl)-glycerol 3-phosphate + CO2 + H2O  (cytosol)
   Genes: 1072570.3.1157_9_6.peg

6. tryptophan synthase (indoleglycerol phosphate) (TRPS1), EC 4.2.1.20
   C-(3-Indolyl)-glycerol 3-phosphate + L-serine => Glyceraldehyde 3-phosphate + H2O + L-tryptophan  (cytosol)
   Genes: 1072570.3.1155_10.peg or 1072570.3.1156_11.peg

7. (1S,2R)-1-C-(indol-3-yl)glycerol 3-phosphate (TRPS3r), EC 4.2.1.20
   C-(3-Indolyl)-glycerol 3-phosphate <=> Glyceraldehyde 3-phosphate + Indole  (cytosol)
   Genes: JXSPA_RS12020 and JXSPA_RS12025

8. tryptophan synthase (indole) (TRPS2), EC 4.2.1.122, 4.2.1.20
   Indole + L-serine => H2O + L-tryptophan  (cytosol)
   Genes: JXSPA_RS12020 and JXSPA_RS12025

9. anthranilate synthase 2 (ANS2), EC 4.1.3.27
   chorismate + Ammonium => anthranilate + H2O + H+ + Pyruvate  (cytosol)
   Genes: unknown gene and JXSPA_RS12035

Genes: JXSPA_RS09050, JXSPA_RS24090, JXSPA_RS19875, 1072570.3.1158_2_5.peg, 1072570.3.1159_2.peg, 1072570.3.1160_1.peg, JXSPA_RS12035, 1072570.3.1157_9_6.peg, 1072570.3.1155_10.peg, 1072570.3.1156_11.peg, JXSPA_RS12020, JXSPA_RS12025